Glyoxylate and dicarboxylate metabolism in Streptococcus mutans TCI 169
Subsystem of AGORA2 Streptococcus mutans TCI 169, a genome-scale metabolic model of Streptococcus mutans TCI 169, version 2.01. It holds 3 reactions and 5 genes.

- CO2 + glycolaldehyde => H+ + 3-hydroxypyruvate in the cytosol. Glycoaldehyde:CO2 ligase (EC 4.1.1.40), encoded by K91_RS0103080 or WP_002263342.1. MetaNetX MNXR3013.
- ATP + D-glycerate => D-Glycerate 2-phosphate + ADP + H+ in the cytosol. Glycerate Kinase (EC 2.7.1.165, 2.7.1.31), encoded by K91_RS0104265. KEGG R08572; MetaNetX MNXR100329.
- 2-phosphonatoglycolate(3-) + H2O => glycolate + phosphate in the cytosol. Phosphoglycolate Phosphatase (EC 3.1.3.18), encoded by K91_RS0105695 or I6L88_RS03245 [WP_002263190.1]. MetaNetX MNXR4193.